One subsystem of Shewanella_SEED_model (YongNie-PKU/GSMM-models), a genome-scale metabolic model of an organism or community that the file does not name: 7 reactions and 6 genes.
The model file names no subsystems; reactions are grouped by the subsystem or pathway that their identifiers have in BiGG, VMH, KEGG or MetaCyc, so a group may be only a fragment of its pathway.

1. UDP N acetylmuramoyl L alanyl D glutamate L lysine gamma ligase ADP forming, EC 6.3.2.7
   ATP + L-Lysine + UDP-N-acetylmuramoyl-L-alanyl-D-glutamate ⇌ ADP + Phosphate + H+ + UDP-N-acetylmuramoyl-L-alanyl-D-glutamyl-L-lysine  (cytosol_0)
   Genes: AAN53850.1

2. Undecaprenyl-diphosphate phosphohydrolase, EC 3.6.1.27
   H2O + Bactoprenyl diphosphate → Phosphate + 2 H+ + Undecaprenylphosphate  (cytosol_0)
   Genes: AAN54360.1 or AAN57243.1

3. UDPMurAcoyl L Ala D gamma Glu L Lys D Ala D Ala undecaprenyl phosphate phospho N acetylmuramoyl pentapeptide transferase, EC 2.7.8.13
   Undecaprenylphosphate + UDPMurAc(oyl-L-Ala-D-gamma-Glu-L-Lys-D-Ala-D-Ala) ⇌ UMP + MurAc(oyl-L-Ala-D-gamma-Glu-L-Lys-D-Ala-D-Ala)-diphospho- undecaprenol  (cytosol_0)
   Genes: AAN57194.1

4. UDP N acetylmuramoyl L alanyl gamma D glutamyl meso 2 6 diaminopimeloyl D alanyl D alanine undecaprenyl phosphate phospho N acetylmuramoyl pentapeptide transferase, EC 2.7.8.13
   Undecaprenylphosphate + UDP-N-acetylmuramoyl-L-alanyl-D-glutamyl-6-carboxy-L-lysyl-D-alanyl- D-alanine ⇌ UMP + Undecaprenyl-diphospho-N-acetylmuramoyl-L-alanyl-D-glutamyl-meso-2-6-diaminopimeloyl-D-alanyl-D-alanine  (cytosol_0)
   Genes: AAN57194.1

5. UDP N acetyl D glucosamine undecaprenyl diphospho N acetylmuramoyl L alanyl gamma D glutamyl meso 2 6 diaminopimeloyl D alanyl D alanine 4 beta N acetylglucosaminlytransferase, EC 2.4.1.227
   UDP-N-acetylglucosamine + Undecaprenyl-diphospho-N-acetylmuramoyl-L-alanyl-D-glutamyl-meso-2-6-diaminopimeloyl-D-alanyl-D-alanine ⇌ UDP + Undecaprenyl-diphospho-N-acetylmuramoyl--N-acetylglucosamine-L-ala-D-glu-meso-2-6-diaminopimeloyl-D-ala-D-ala  (cytosol_0)
   Genes: AAN57191.1

6. UDP N acetyl D glucosamine N acetyl alpha D muramyloyl L Ala gamma D Glu L Lys D Ala D Ala diphosphoundecaprenol 4 beta N acetylglucosaminlytransferase, EC 2.4.1.227
   UDP-N-acetylglucosamine + MurAc(oyl-L-Ala-D-gamma-Glu-L-Lys-D-Ala-D-Ala)-diphospho- undecaprenol ⇌ UDP + Undecaprenyl-diphospho-N-acetylmuramoyl-(N-acetylglucosamine)-L-alanyl-gamma-D-glutamyl-L-lysyl-D-alanyl-D-alanine  (cytosol_0)
   Genes: AAN57191.1

7. Undecaprenyl diphospho N acetylmuramoyl N acetylglucosamine L alanyl gamma D glutamyl L lysyl D alanyl D alanine ammonia ligase ADP forming, EC 6.3.5.-
   ATP + NH3 + Undecaprenyl-diphospho-N-acetylmuramoyl-(N-acetylglucosamine)-L-alanyl-gamma-D-glutamyl-L-lysyl-D-alanyl-D-alanine → ADP + Phosphate + H+ + Undecaprenyl-diphospho-N-acetylmuramoyl-(N-acetylglucosamine)-L-alanyl-D-isoglutaminyl-L-lysyl-D-alanyl-D-alanine  (cytosol_0)
   Genes: AAN57377.1

Genes: AAN57191.1, AAN57194.1, AAN53850.1, AAN57377.1, AAN54360.1, AAN57243.1

Subsystem: Peptidoglycan biosynthesis